Gut microbiome atlas model msp_0325: Exchange and demand reactions
Organism: Ruminococcus sp. UNK.MGS-30 (metagenomic species pangenome msp_0325)
137 reactions.

Boundary reactions, boundary, both ways: Cl-; Cu2+; Mg; Ca2+; H2O; H2; Fe2+; fe3; L-Alanine; L-Arginine; L-Asparagine; L-Aspartate; L-Cysteine; L-Glutamate; L-Glutamine; L-Histidine; L-Isoleucine; L-Leucine; L-Lysine; L-Methionine; L-Phenylalanine; L-Threonine; L-Tryptophan; L-Tyrosine; L-Valine; Glycine; L-Proline; Mn2+; Co2+; Folate; H+; Zn2+; L-Serine.

Boundary reactions, boundary, enters the system: Sulfate; Phosphate; D-Glucose; Adenosine; AMP; Deoxyadenosine; Deoxycytidine; D-Ribose; Heme; HYXN; Inosine; LACT; L-Arabinose; Maltose; Niacin; Pyridoxal; Riboflavin; Sucrose; Uracil; Uridine; D-Arabinose; PAN; D-Fructose; D-Mannose; beta D-Galactose; Starch; Melibiose; Sulfite.

Boundary reactions, boundary, closed by default: NH3; Nitrite; O2; Amylotriose; BIOT; Cytidine; Cytosine; D-Alanine; Deoxyguanosine; Deoxyinosine; Deoxyuridine; D-Serine; Glycerol; GSH; Guanine; Homocysteine; L-Inositol; Ornithine; PPi; XAN; 5'-Deoxyadenosine; Calomide; Cbl; Citrate; Cys-Gly; Glycolaldehyde; Maltohexaose; Methanol; PM; Putrescine; Salicin; Sorbitol; Spermidine; Taurine; Thiamin; TRHL; Ursin; Adenine; Nicotinamide; D-Glutamate; Nitrate; N-Acetyl-D-mannosamine; Siroheme; Selenate; Menaquinone 7; 2-Demethylmenaquinone 8; Menaquinone 8; Ubiquinone-8; ABEE; Neu5Ac; Nicotinamide ribonucleotide; 1,2-Diacyl-sn-glycerol dioctadecanoyl; L-Fucose; Arabinan; Amylose; Melitose; H2O2; NO.

Boundary reactions, boundary, leaves the system: Biomass; D-Lactate; Ethanol; Formate; L-Lactate; Propionate; CO2; Acetate; Succinate; (S,S)-2,3-Butanediol; H2S; Acetaldehyde; Choline; Acetoacetate; Formaldehyde; Fumarate; indol; Isovaleric acid.